Phenylalanine metabolism in an organism or community that the file does not name
Subsystem of MacPyrAA_SEED_model (natJimenez/eukaryo_methods), a genome-scale metabolic model of an organism or community that the file does not name. It holds 7 reactions and 11 genes.
The model file names no subsystems; reactions are grouped by the subsystem or pathway that their identifiers have in BiGG, VMH, KEGG or MetaCyc, so a group may be only a fragment of its pathway.

- 2-Oxoglutarate + L-Phenylalanine <=> L-Glutamate + Phenylpyruvate in the cytosol_0. L-Phenylalanine:2-oxoglutarate aminotransferase (EC 2.6.1.1, 2.6.1.5, 2.6.1.57), encoded by 1208217.estExt_Genewise1.C_contig_370348 or 9811803.estExt_fgenesh2_pm.C_contig_470009 or 8858061.g11232.t1 or 8861398.g18541.t1.
- 2-Oxoglutarate + L-Phenylalanine <=> L-Glutamate + Phenylpyruvate in the stroma_0. L-Phenylalanine:2-oxoglutarate aminotransferase (EC 2.6.1.1, 2.6.1.5, 2.6.1.57), encoded by 1208217.estExt_Genewise1.C_contig_370348 or 9811803.estExt_fgenesh2_pm.C_contig_470009 or 8861398.g18541.t1 or 8858061.g11232.t1.
- 2-Oxoglutarate + L-Phenylalanine <=> L-Glutamate + Phenylpyruvate in the mitochondria_0. L-Phenylalanine:2-oxoglutarate aminotransferase (EC 2.6.1.1, 2.6.1.5, 2.6.1.57), encoded by 8861398.g18541.t1 or 9811803.estExt_fgenesh2_pm.C_contig_470009 or 8858061.g11232.t1 or 1208217.estExt_Genewise1.C_contig_370348.
- 2-Oxoglutarate + L-Phenylalanine <=> L-Glutamate + Phenylpyruvate in the peroxisome_0. L-Phenylalanine:2-oxoglutarate aminotransferase (EC 2.6.1.1, 2.6.1.5, 2.6.1.57), encoded by 1208217.estExt_Genewise1.C_contig_370348 or 9811803.estExt_fgenesh2_pm.C_contig_470009 or 8861398.g18541.t1 or 8858061.g11232.t1.
- L-Phenylalanine => NH3 + (E)-Cinnamate in the cytosol_0. L phenylalanine ammonia lyase trans cinnamate forming (EC 4.3.1.24, 4.3.1.25, 4.3.1.5), encoded by 9805946.estExt_fgenesh2_pm.C_30198 or 296859.CE296858_1703 or 9826999.estExt_fgenesh2_pg.C_contig_450050 or 1209771.estExt_Genewise1.C_contig_480022.
- NADPH + O2 + H+ + (E)-Cinnamate => H2O + NADP + trans-2-Hydroxycinnamate in the cytosol_0. trans-Cinnamate,NADPH:oxygen oxidoreductase (2-hydroxylating) (EC 1.14.13.14), encoded by unknown gene.
- S-Adenosyl-L-methionine + Caffeoyl-CoA <=> S-Adenosyl-homocysteine + H+ + Feruloyl-CoA in the cytosol_0. S-Adenosyl-L-methionine:caffeoyl-CoA 3-O-methyltransferase (EC 2.1.1.104), encoded by 9806008.estExt_fgenesh2_pm.C_30261 or 8873975.g9677.t1 or 9801829.fgenesh2_pm.16__41.

Genes: 1208217.estExt_Genewise1.C_contig_370348, 9811803.estExt_fgenesh2_pm.C_contig_470009, 8858061.g11232.t1, 8861398.g18541.t1, 9805946.estExt_fgenesh2_pm.C_30198, 296859.CE296858_1703, 9826999.estExt_fgenesh2_pg.C_contig_450050, 1209771.estExt_Genewise1.C_contig_480022, 9806008.estExt_fgenesh2_pm.C_30261, 8873975.g9677.t1, 9801829.fgenesh2_pm.16__41